# Phosphatidylinositol signaling system - Plasmodium falciparum Dd2
KEGG pathway pfd04070
Organism: Plasmodium falciparum Dd2 (Eukaryotes > Protists > Alveolates > Apicomplexans)
Genes are placed on KEGG's reference pathway by orthology. The organism may not use every step.
Class: Environmental Information Processing > Signal transduction

[Reactions]
* 1,2-Diacyl-sn-glycerol => Phosphatidate. ATP + 1,2-Diacyl-sn-glycerol <=> ADP + Phosphatidate (R02240, EC 2.7.1.107). Catalysed by diacylglycerol kinase (ATP): PFDG_00439, PFDG_01761.
* 1-Phosphatidyl-D-myo-inositol => 1-Phosphatidyl-1D-myo-inositol 4-phosphate. ATP + 1-Phosphatidyl-D-myo-inositol <=> ADP + 1-Phosphatidyl-1D-myo-inositol 4-phosphate (R03361, EC 2.7.1.67). Catalysed by phosphatidylinositol 4-kinase B: PFDG_00292.
* 1-Phosphatidyl-1D-myo-inositol 4-phosphate => 1-Phosphatidyl-D-myo-inositol 4,5-bisphosphate. ATP + 1-Phosphatidyl-1D-myo-inositol 4-phosphate <=> ADP + 1-Phosphatidyl-D-myo-inositol 4,5-bisphosphate (R03469, EC 2.7.1.68). Catalysed by 1-phosphatidylinositol-4-phosphate 5-kinase: PFDG_01096.
* 1-Diphosinositol pentakisphosphate => 1D-myo-Inositol 1,5-bis(diphosphate) 2,3,4,6-tetrakisphosphate. ATP + 1-Diphosinositol pentakisphosphate <=> ADP + 1D-myo-Inositol 1,5-bis(diphosphate) 2,3,4,6-tetrakisphosphate (R10548, EC 2.7.4.21). Catalysed by inositol-hexakisphosphate 5-kinase: PFDG_04035.
* Phytic acid => 5-PP-InsP5. ATP + Phytic acid <=> ADP + 5-PP-InsP5 (R09087, EC 2.7.4.21). Catalysed by inositol-hexakisphosphate 5-kinase: PFDG_04035.
* 1-Phosphatidyl-D-myo-inositol => 1-Phosphatidyl-1D-myo-inositol 3-phosphate. ATP + 1-Phosphatidyl-D-myo-inositol <=> ADP + 1-Phosphatidyl-1D-myo-inositol 3-phosphate (R03362, EC 2.7.1.137). Catalysed by phosphatidylinositol 3-kinase: PFDG_01210.
